L-glutamate degradation II in an organism or community that the file does not name
Subsystem of BY (cumbof/muODE), a genome-scale metabolic model of an organism or community that the file does not name. It holds 8 reactions and 3 genes.

reaction | equation | compartment | EC | gene rule | PMID
rxn00260_c0: L-Aspartate:2-oxoglutarate aminotransferase | 2-Oxoglutarate + L-Aspartate <-> L-Glutamate + Oxaloacetate | cytosol | 2.6.1.1, 2.6.1.57, 2.6.1.27 | CM170637_1_327 or CM170637_1_4491 | -
rxn00493_c0: L-Phenylalanine:2-oxoglutarate aminotransferase | 2-Oxoglutarate + L-Phenylalanine <-> L-Glutamate + Phenylpyruvate | cytosol | 2.6.1.1, 2.6.1.57, 2.6.1.27 | CM170637_1_327 or CM170637_1_4491 | -
rxn00527_c0: L-Tyrosine:2-oxoglutarate aminotransferase | 2-Oxoglutarate + L-Tyrosine <-> L-Glutamate + p-hydroxyphenylpyruvate | cytosol | 2.6.1.1, 2.6.1.57, 2.6.1.27 | CM170637_1_327 or CM170637_1_4491 | -
rxn00647_c0: L-Cysteine:2-oxoglutarate aminotransferase | 2-Oxoglutarate + L-Cysteine <-> L-Glutamate + Mercaptopyruvate | cytosol | 2.6.1.1, 2.6.1.57, 2.6.1.27 | CM170637_1_327 or CM170637_1_4491 | -
rxn01757_c0: L-Cysteate:2-oxoglutarate aminotransferase | 2-Oxoglutarate + L-Cysteate <-> L-Glutamate + 3-Sulfopyruvate | cytosol | 2.6.1.1, 2.6.1.57, 2.6.1.27 | CM170637_1_327 or CM170637_1_4491 | -
rxn01906_c0: 3-Sulfino-L-alanine:2-oxoglutarate aminotransferase | 2-Oxoglutarate + 3-Sulfinoalanine <-> L-Glutamate + 3-Sulfinopyruvate | cytosol | 2.6.1.1, 2.6.1.57, 2.6.1.27 | CM170637_1_327 or CM170637_1_4491 | -
rxn15507_c0: L-erythro-4-Hydroxyglutamate:2-oxoglutarate aminotransferase | 2-Oxoglutarate + (2S,4R)-2-amino-4-hydroxypentanedioate <-> L-Glutamate + (2R)-2-hydroxy-4-oxopentanedioate | cytosol | 2.6.1.1, 2.6.1.57, 2.6.1.27 | CM170637_1_327 or CM170637_1_4491 | -
rxn00347_c0: L-Aspartate ammonia-lyase | L-Aspartate -> NH3 + Fumarate | cytosol | 3.5.1.38, 3.5.1.1 | CM170637_1_3322 | -